33010.11 (emmamglass/PATHGENN): Phenylalanine metabolism
Organism: Cutibacterium avidum
12 reactions and 18 genes.
The model file names no subsystems; reactions are grouped by the subsystem or pathway that their identifiers have in BiGG, VMH, KEGG or MetaCyc, so a group may be only a fragment of its pathway.
The model names genes by KEGG entries, such as prl:BCB70_08150. These are probably homologs, not this organism's own genes.

1. 2-phenylacetamide amidohydrolase, EC 3.5.1.4
   2-Phenylacetamide + H2O + H+ <-> PACT + NH3  (cytosol)
   Genes: prl:BCB70_08150 or vei:Veis_0353 or lagg:B0E33_10030

2. Phenylacetate-Coa Ligase, EC 6.2.1.30
   ATP + CoA + PACT -> Phenylacetyl-CoA + PPi + AMP + 2 H+  (cytosol)
   Genes: dalk:DSCA_28400 or dwd:DSCW_47150

3. Phenylacetyl-Coa:Oxygen Oxidoreductase (1,2-Epoxidizing), EC 1.14.13.149
   NADPH + O2 + H+ + Phenylacetyl-CoA -> H2O + NADP + 2-(1,2-Epoxy-1,2-dihydrophenyl)acetyl-CoA  (cytosol)
   Genes: far:ABE41_003835

4. 3-oxo-5,6-dehydrosuberyl-CoA thiolase, EC 2.3.1.16
   (5Z)-7-carboxy-3-oxohept-5-enoyl-CoA + CoA <-> 5-Carboxy-2-pentenoyl-CoA + Acetyl-CoA  (cytosol)
   Genes: nfa:NFA_41970 or gtn:GTNG_1923

5. 2,3-Dehydroadipyl-Coa Hydratase, EC 4.2.1.17
   (3S)-3-Hydroxyadipyl-CoA <-> H2O + 5-Carboxy-2-pentenoyl-CoA  (cytosol)
   Genes: pra:PALO_01520 or dex:HWD60_13890

6. 2-(1,2-Epoxy-1,2-Dihydrophenyl)Acetyl-Coa Isomerase, EC 5.3.3.18
   2-Oxepin-2(3H)-ylideneacetyl-CoA -> 2-(1,2-Epoxy-1,2-dihydrophenyl)acetyl-CoA  (cytosol)
   Genes: nfa:NFA_41970 or gtn:GTNG_1923

7. Phenylalanine Transaminase, EC 2.6.1.1, 2.6.1.5, 2.6.1.57
   L-Glutamate + Phenylpyruvate <-> 2-Oxoglutarate + L-Phenylalanine  (cytosol)
   Genes: pra:PALO_10425 or pra:PALO_05205 or prl:BCB70_06480

8. trans-Cinnamate,NADH:oxygen oxidoreductase (2,3-hydroxylating), EC 1.14.12.19
   (E)-Cinnamate + NADH + O2 + H+ -> cis-3-(3-Carboxyethenyl)-3,5-cyclohexadiene-1,2-diol + NAD  (cytosol)
   Genes: pra:PALO_03240 or pra:PALO_09935

9. Phenylpropanoate:NAD+ delta2-oxidoreductase, EC 1.3.1.31
   NADH + H+ + (E)-Cinnamate <-> Phenylpropanoate + NAD  (cytosol)
   Genes: pra:PALO_03265

10. 3-phenylpropanoate,NADH:oxygen oxidoreductase (2,3-hydroxylating), EC 1.14.12.19
   Phenylpropanoate + NADH + O2 + H+ -> cis-3-(3-carboxyethyl)-3,5-cyclohexadiene-1,2-diol + NAD  (cytosol)
   Genes: pra:PALO_03240 or pra:PALO_09935

11. Caffeoyl-CoA O-methyltransferase, EC 2.1.1.104
   Caffeoyl-CoA + S-Adenosyl-L-methionine <-> Feruloyl-CoA + S-Adenosyl-homocysteine + H+  (cytosol)
   Genes: lby:Lbys_1586

12. Aminephen-Rxn.P, EC 1.4.3.21, 1.4.3.4, 1.4.3.6
   Phenethylamine + H2O + O2 -> alpha-Tolualdehyde + NH3 + H2O2  (cytosol)
   Genes: pra:PALO_09275